A KEGG organism pathway
Organism: Arthrobacter sp. ATA002 (Prokaryotes > Bacteria > Actinomycetota > Arthrobacter)
The steps and any description are KEGG's general ones. This genome's genes are matched to them by orthology.
Only part of this genome's gene assignments is listed here.

[Reaction sequence 1 (genes listed for only part of it)]
Step 1: beta-D-Glucose 6-phosphate <=> D-Glucono-1,5-lactone 6-phosphate. Reaction R02736 or R10907.
Step 2: D-Glucono-1,5-lactone 6-phosphate <=> 6-Phospho-D-gluconate. D-Glucono-1,5-lactone 6-phosphate + H2O <=> 6-Phospho-D-gluconate (R02035, EC 3.1.1.31). Catalysed by 6-phosphogluconolactonase: pgl (OL239_09565).
Step 3: 6-Phospho-D-gluconate <=> D-Ribulose 5-phosphate. 6-Phospho-D-gluconate + NADP+ <=> D-Ribulose 5-phosphate + CO2 + NADPH + H+ (R01528, EC 1.1.1.44). Catalysed by 6-phosphogluconate dehydrogenase: gnd (OL239_01140). Alternatively: 6-Phospho-D-gluconate + NAD+ <=> D-Ribulose 5-phosphate + CO2 + NADH + H+ (R10221, EC 1.1.1.343). Catalysed by 6-phosphogluconate dehydrogenase: gnd.
Step 4: D-Ribulose 5-phosphate <=> D-Xylulose 5-phosphate (R01529, EC 5.1.3.1). Catalysed by ribulose-phosphate 3-epimerase: rpe (OL239_12450).
Step 5: From the product of step 3: D-Ribulose 5-phosphate <=> D-Ribose 5-phosphate. D-Ribose 5-phosphate <=> D-Ribulose 5-phosphate (R01056, EC 5.3.1.6). Catalysed by ribose 5-phosphate isomerase B: OL239_01800.
Step 6: D-Ribose 5-phosphate + D-Xylulose 5-phosphate <=> Sedoheptulose 7-phosphate + D-Glyceraldehyde 3-phosphate. Sedoheptulose 7-phosphate + D-Glyceraldehyde 3-phosphate <=> D-Ribose 5-phosphate + D-Xylulose 5-phosphate (R01641, EC 2.2.1.1). Catalysed by transketolase: tkt (OL239_09590).
Step 7: Sedoheptulose 7-phosphate + D-Glyceraldehyde 3-phosphate <=> D-Erythrose 4-phosphate + D-Fructose 6-phosphate. Reaction R08575.
Step 8: D-Erythrose 4-phosphate + D-Xylulose 5-phosphate <=> D-Fructose 6-phosphate + D-Glyceraldehyde 3-phosphate. D-Fructose 6-phosphate + D-Glyceraldehyde 3-phosphate <=> D-Erythrose 4-phosphate + D-Xylulose 5-phosphate (R01067, EC 2.2.1.1). Catalysed by transketolase: tkt.
Step 9: D-Fructose 6-phosphate <=> alpha-D-Glucose 6-phosphate. Reaction R13199.
Step 10: alpha-D-Glucose 6-phosphate <=> beta-D-Glucose 6-phosphate. Reaction R02739.

[Further reactions]
  Succinate <=> Fumarate. Quinone + Succinate <=> Hydroquinone + Fumarate (R02164, EC 1.3.5.1). Catalysed by succinate dehydrogenase flavoprotein subunit: sdhA (OL239_15555); succinate dehydrogenase cytochrome b subunit: sdhC (OL239_15545).
  4-Hydroxy-2-oxopentanoate <=> Pyruvate + Acetaldehyde. Acetaldehyde + Pyruvate <=> 4-Hydroxy-2-oxopentanoate (R00750, EC 4.1.3.39). Catalysed by 4-hydroxy 2-oxovalerate aldolase: dmpG (OL239_16060).
  Succinate <=> Succinyl-CoA. ATP + Succinate + CoA <=> ADP + Orthophosphate + Succinyl-CoA (R00405, EC 6.2.1.5). Catalysed by succinyl-CoA synthetase alpha subunit: sucD (OL239_17615); succinyl-CoA synthetase beta subunit: sucC (OL239_17620).
  2-Oxoglutarate <=> L-Glutamate. L-Glutamate + NADP+ + H2O <=> 2-Oxoglutarate + Ammonia + NADPH + H+ (R00248, EC 1.4.1.4). Catalysed by glutamate dehydrogenase (NADP+): gdhA (OL239_03635).
  D-Fructose 1,6-bisphosphate <=> D-Fructose 6-phosphate. D-Fructose 1,6-bisphosphate + H2O <=> D-Fructose 6-phosphate + Orthophosphate (R00762, EC 3.1.3.11). Catalysed by fructose-1,6-bisphosphatase II: glpX (OL239_15330).
  5-Aminopentanoate <=> 5-Oxopentanoate. 5-Aminopentanoate + 2-Oxoglutarate <=> 5-Oxopentanoate + L-Glutamate (R02274, EC 2.6.1.48). Catalysed by 4-aminobutyrate aminotransferase / (S)-3-amino-2-methylpropionate transaminase / 5-aminovalerate transaminase: gabT (OL239_04225).
  (S)-2-Hydroxyglutarate <=> 2-Oxoglutarate. (S)-2-Hydroxyglutarate + Quinone <=> 2-Oxoglutarate + Hydroquinone (R12217, EC 1.1.5.13). Catalysed by (S)-2-hydroxyglutarate dehydrogenase: lhgO (OL239_02170).
  Phenylacetyl-CoA <=> 2-(1,2-Epoxy-1,2-dihydrophenyl)acetyl-CoA. Phenylacetyl-CoA + Oxygen + NADPH + H+ <=> 2-(1,2-Epoxy-1,2-dihydrophenyl)acetyl-CoA + H2O + NADP+ (R09838, EC 1.14.13.149). Catalysed by ring-1,2-phenylacetyl-CoA epoxidase subunit PaaA: paaA (OL239_03880); ring-1,2-phenylacetyl-CoA epoxidase subunit PaaB: paaB (OL239_03885); ring-1,2-phenylacetyl-CoA epoxidase subunit PaaD: paaJ (OL239_03895); ring-1,2-phenylacetyl-CoA epoxidase subunit PaaE: paaK (OL239_03900).
  2-Oxepin-2(3H)-ylideneacetyl-CoA <=> 3-Oxo-5,6-dehydrosuberyl-CoA semialdehyde. 2-Oxepin-2(3H)-ylideneacetyl-CoA + H2O <=> 3-Oxo-5,6-dehydrosuberyl-CoA semialdehyde (R09836, EC 3.3.2.12). Catalysed by oxepin-CoA hydrolase / 3-oxo-5,6-dehydrosuberyl-CoA semialdehyde dehydrogenase: paaZ (OL239_03840).
  3-Oxo-5,6-dehydrosuberyl-CoA semialdehyde <=> 3-Oxo-5,6-dehydrosuberyl-CoA. 3-Oxo-5,6-dehydrosuberyl-CoA semialdehyde + NADP+ + H2O <=> 3-Oxo-5,6-dehydrosuberyl-CoA + NADPH + H+ (R09820, EC 1.2.1.91). Catalysed by oxepin-CoA hydrolase / 3-oxo-5,6-dehydrosuberyl-CoA semialdehyde dehydrogenase: paaZ.
  Acetyl phosphate <=> Acetyl-CoA. Acetyl-CoA + Orthophosphate <=> CoA + Acetyl phosphate (R00230, EC 2.3.1.8). Catalysed by phosphate acetyltransferase: pta (OL239_00385).
  Acetate <=> Acetyl-CoA. ATP + Acetate + CoA <=> AMP + Diphosphate + Acetyl-CoA (R00235, EC 6.2.1.1). Catalysed by acetyl-CoA synthetase: acs (OL239_00160), acs (OL239_03415).
  4-Phospho-L-aspartate <=> L-Aspartate 4-semialdehyde. L-Aspartate 4-semialdehyde + Orthophosphate + NADP+ <=> 4-Phospho-L-aspartate + NADPH + H+ (R02291, EC 1.2.1.11). Catalysed by aspartate-semialdehyde dehydrogenase: asd (OL239_04540).
  2-Hydroxy-5-carboxymethylmuconate semialdehyde <=> 5-Carboxymethyl-2-hydroxymuconate. 2-Hydroxy-5-carboxymethylmuconate semialdehyde + NAD+ + H2O <=> 5-Carboxymethyl-2-hydroxymuconate + NADH + H+ (R04418, EC 1.2.1.60). Catalysed by 5-carboxymethyl-2-hydroxymuconic-semialdehyde dehydrogenase: hpaE (OL239_10875).
  2-Dehydro-3-deoxy-6-phospho-D-gluconate <=> Pyruvate + D-Glyceraldehyde 3-phosphate. 2-Dehydro-3-deoxy-6-phospho-D-gluconate <=> D-Glyceraldehyde 3-phosphate + Pyruvate (R05605, EC 4.1.2.14). Catalysed by 2-dehydro-3-deoxyphosphogluconate aldolase / (4S)-4-hydroxy-2-oxoglutarate aldolase: OL239_00235.
  2-Oxo-2,3-dihydrofuran-5-acetate <=> 3-Oxoadipate. 2-Oxo-2,3-dihydrofuran-5-acetate + H2O <=> 3-Oxoadipate (R02991, EC 3.1.1.24). Catalysed by 3-oxoadipate enol-lactonase: OL239_04745.
  Nitrite <=> Nitrate. Nitrite + Acceptor + H2O <=> Nitrate + Reduced acceptor (R00798, EC 1.7.99.-). Catalysed by nitrate reductase / nitrite oxidoreductase, beta subunit: narH (OL239_03745); nitrate reductase gamma subunit: narI (OL239_03755).
  Nitrate <=> Nitrite. Nitrate + Hydroquinone <=> Nitrite + Quinone + H2O (R09497, EC 1.7.5.1). Catalysed by nitrate reductase / nitrite oxidoreductase, beta subunit: narH; nitrate reductase gamma subunit: narI.
  2-Methylcitrate <=> (Z)-But-2-ene-1,2,3-tricarboxylate. 2-Methylcitrate <=> (Z)-But-2-ene-1,2,3-tricarboxylate + H2O (R04424, EC 4.2.1.79). Catalysed by 2-methylcitrate dehydratase: OL239_13580.
  (S)-Malate <=> Glyoxylate. (S)-Malate + CoA <=> Acetyl-CoA + H2O + Glyoxylate (R00472, EC 2.3.3.9). Catalysed by malate synthase: aceB (OL239_01910), aceB (OL239_18835).
  Pyruvate <=> Phosphoenolpyruvate. ATP + Pyruvate <=> ADP + Phosphoenolpyruvate (R00200, EC 2.7.1.40). Catalysed by pyruvate kinase: pyk (OL239_12155).
  Pyruvate <=> Acetyl-CoA. Pyruvate + CoA + NAD+ <=> Acetyl-CoA + CO2 + NADH + H+ (R00209, EC 1.2.1.104). Catalysed by pyruvate dehydrogenase E1 component: aceE (OL239_07555); dihydrolipoyl dehydrogenase: lpdA (OL239_13010); pyruvate dehydrogenase E2 component (dihydrolipoyllysine-residue acetyltransferase): sucB (OL239_13015).
  2-Oxoglutarate <=> Succinyl-CoA. 2-Oxoglutarate + CoA + NAD+ <=> Succinyl-CoA + CO2 + NADH + H+ (R08549, EC 1.2.1.105). Catalysed by dihydrolipoyl dehydrogenase: lpdA.
  4-Aminobutanoate <=> Succinate semialdehyde. 4-Aminobutanoate + 2-Oxoglutarate <=> Succinate semialdehyde + L-Glutamate (R01648, EC 2.6.1.19). Catalysed by 4-aminobutyrate aminotransferase / (S)-3-amino-2-methylpropionate transaminase / 5-aminovalerate transaminase: gabT.
  L-Glutamate <=> L-Glutamyl-tRNA(Glu). tRNA(Glu) + L-Glutamate + ATP <=> L-Glutamyl-tRNA(Glu) + Diphosphate + AMP (R05578, EC 6.1.1.17). Catalysed by glutamyl-tRNA synthetase: gluQRS (OL239_17070).
  5-Aminolevulinate <=> Porphobilinogen. 2 5-Aminolevulinate <=> Porphobilinogen + 2 H2O (R00036, EC 4.2.1.24). Catalysed by porphobilinogen synthase: hemB (OL239_05675).
  Porphobilinogen <=> Hydroxymethylbilane. 4 Porphobilinogen + H2O <=> Hydroxymethylbilane + 4 Ammonia (R00084, EC 2.5.1.61). Catalysed by hydroxymethylbilane synthase: hemC (OL239_05665).
  Isocitrate <=> Glyoxylate. Isocitrate <=> Succinate + Glyoxylate (R00479, EC 4.1.3.1). Catalysed by isocitrate/methylisocitrate lyase: aceA (OL239_18830).
  3-Phospho-D-glycerate <=> 3-Phosphonooxypyruvate. 3-Phospho-D-glycerate + NAD+ <=> 3-Phosphonooxypyruvate + NADH + H+ (R01513, EC 1.1.1.95). Catalysed by D-3-phosphoglycerate dehydrogenase / 2-oxoglutarate reductase: OL239_00250.
  L-Serine <=> O-Acetyl-L-serine. L-Serine + Acetyl-CoA <=> O-Acetyl-L-serine + CoA (R00586, EC 2.3.1.30). Catalysed by serine O-acetyltransferase: cysE (OL239_07590).
  Hydrogen sulfide + O-Acetyl-L-serine <=> Acetate + L-Cysteine. O-Acetyl-L-serine + Hydrogen sulfide <=> L-Cysteine + Acetate (R00897, EC 2.5.1.47). Catalysed by cysteine synthase: cysK (OL239_07595).
  3,4-Dihydroxybenzoate <=> 3-Carboxy-cis,cis-muconate. 3,4-Dihydroxybenzoate + Oxygen <=> 3-Carboxy-cis,cis-muconate (R01631, EC 1.13.11.3). Catalysed by protocatechuate 3,4-dioxygenase, alpha subunit: pcaG (OL239_04735); protocatechuate 3,4-dioxygenase, beta subunit: pcaH (OL239_04730).
  2-Oxohept-3-enedioate <=> 2,4-Dihydroxyhept-2-enedioate. 2-Oxohept-3-enedioate + H2O <=> 2,4-Dihydroxyhept-2-enedioate (R04132, EC 4.2.1.-). Catalysed by 2-oxo-hept-3-ene-1,7-dioate hydratase: hpaH (OL239_10865).
  Urea <=> HCO3- + Ammonia. Urea + 2 H2O <=> HCO3- + 2 Ammonia (R13420, EC 3.5.1.5). Catalysed by urease subunit gamma: OL239_15820.
  Ammonia <=> L-Glutamine. ATP + L-Glutamate + Ammonia <=> ADP + Orthophosphate + L-Glutamine (R00253, EC 6.3.1.2). Catalysed by glutamine synthetase: OL239_11635, OL239_13160.
  Acrylic acid <=> Acrylamide. Acrylic acid + Ammonia <=> Acrylamide + H2O (R05551, EC 3.5.1.4). Catalysed by amidase: OL239_00740.
  3-Oxoadipate <=> 3-Oxoadipyl-CoA. Succinyl-CoA + 3-Oxoadipate <=> Succinate + 3-Oxoadipyl-CoA (R02990, EC 2.8.3.6). Catalysed by 3-oxoadipate CoA-transferase, alpha subunit: OL239_04760.
  D-Glucose 1-phosphate <=> UDP-glucose. UTP + D-Glucose 1-phosphate <=> Diphosphate + UDP-glucose (R00289, EC 2.7.7.9). Catalysed by UTP--glucose-1-phosphate uridylyltransferase: galU (OL239_05190).
  Ethanol <=> Acetaldehyde. Ethanol + NAD+ <=> Acetaldehyde + NADH + H+ (R00754, EC 1.1.1.1). Catalysed by alcohol dehydrogenase, propanol-preferring: OL239_11950.
  D-Glucose 1-phosphate <=> alpha-D-Glucose 6-phosphate (R00959, EC 5.4.2.2). Catalysed by phosphoglucomutase: pgm (OL239_00755).
  2-Deoxy-5-keto-D-gluconic acid <=> 2-Deoxy-5-keto-D-gluconic acid 6-phosphate. 2-Deoxy-5-keto-D-gluconic acid + ATP <=> 2-Deoxy-5-keto-D-gluconic acid 6-phosphate + ADP (R05661, EC 2.7.1.92). Catalysed by 5-dehydro-2-deoxygluconokinase: iolC (OL239_12135).
  L-Homoserine <=> O-Phospho-L-homoserine. ATP + L-Homoserine <=> ADP + O-Phospho-L-homoserine (R01771, EC 2.7.1.39). Catalysed by homoserine kinase: thrB (OL239_06410).
  L-Rhamnulose <=> L-Rhamnulose 1-phosphate. ATP + L-Rhamnulose <=> ADP + L-Rhamnulose 1-phosphate (R03014, EC 2.7.1.5). Catalysed by rhamnulokinase: OL239_09040.
  N-Succinyl-LL-2,6-diaminoheptanedioate <=> LL-2,6-Diaminoheptanedioate. N-Succinyl-LL-2,6-diaminoheptanedioate + H2O <=> Succinate + LL-2,6-Diaminoheptanedioate (R02734, EC 3.5.1.18). Catalysed by succinyl-diaminopimelate desuccinylase: dapE (OL239_05480).
  LL-2,6-Diaminoheptanedioate <=> meso-2,6-Diaminoheptanedioate (R02735, EC 5.1.1.7). Catalysed by diaminopimelate epimerase: dapF (OL239_13915).
  2-Carboxy-2,5-dihydro-5-oxofuran-2-acetate <=> 2-Oxo-2,3-dihydrofuran-5-acetate. 2-Carboxy-2,5-dihydro-5-oxofuran-2-acetate <=> 2-Oxo-2,3-dihydrofuran-5-acetate + CO2 (R03470, EC 4.1.1.44). Catalysed by 4-carboxymuconolactone decarboxylase: pcaC (OL239_04750).
  D-Allose 6-phosphate <=> D-Allulose 6-phosphate (R09030, EC 5.3.1.6). Catalysed by ribose 5-phosphate isomerase B: OL239_01800.
  O-Phospho-L-serine <=> 3-Phosphonooxypyruvate. O-Phospho-L-serine + 2-Oxoglutarate <=> 3-Phosphonooxypyruvate + L-Glutamate (R04173, EC 2.6.1.52). Catalysed by phosphoserine aminotransferase: serC (OL239_17715).
  2,3,4,5-Tetrahydrodipicolinate <=> (2S,4S)-4-Hydroxy-2,3,4,5-tetrahydrodipicolinate. 2,3,4,5-Tetrahydrodipicolinate + NAD+ + H2O <=> (2S,4S)-4-Hydroxy-2,3,4,5-tetrahydrodipicolinate + NADH + H+ (R04198, EC 1.17.1.8). Catalysed by 4-hydroxy-tetrahydrodipicolinate reductase: dapB (OL239_14010).
  2,3,4,5-Tetrahydrodipicolinate <=> (2S,4S)-4-Hydroxy-2,3,4,5-tetrahydrodipicolinate. 2,3,4,5-Tetrahydrodipicolinate + NADP+ + H2O <=> (2S,4S)-4-Hydroxy-2,3,4,5-tetrahydrodipicolinate + NADPH + H+ (R04199, EC 1.17.1.8). Catalysed by 4-hydroxy-tetrahydrodipicolinate reductase: dapB.
  2,3,4,5-Tetrahydrodipicolinate <=> N-Succinyl-2-L-amino-6-oxoheptanedioate. Succinyl-CoA + 2,3,4,5-Tetrahydrodipicolinate + H2O <=> CoA + N-Succinyl-2-L-amino-6-oxoheptanedioate (R04365, EC 2.3.1.117). Catalysed by 2,3,4,5-tetrahydropyridine-2,6-dicarboxylate N-succinyltransferase: dapD (OL239_05475).
  trans-3-Chloro-2-propene-1-ol <=> trans-3-Chloroallyl aldehyde. trans-3-Chloro-2-propene-1-ol + NAD+ <=> trans-3-Chloroallyl aldehyde + NADH + H+ (R05233, EC 1.1.1.1). Catalysed by alcohol dehydrogenase, propanol-preferring: OL239_11950.
  cis-3-Chloro-2-propene-1-ol <=> cis-3-Chloroallyl aldehyde. cis-3-Chloro-2-propene-1-ol + NAD+ <=> cis-3-Chloroallyl aldehyde + NADH + H+ (R05234, EC 1.1.1.1). Catalysed by alcohol dehydrogenase, propanol-preferring: OL239_11950.
  1-Hydroxymethylnaphthalene <=> 1-Naphthaldehyde. 1-Hydroxymethylnaphthalene + NAD+ <=> 1-Naphthaldehyde + NADH + H+ (R06917, EC 1.1.1.1). Catalysed by alcohol dehydrogenase, propanol-preferring: OL239_11950.
  (2-Naphthyl)methanol <=> 2-Naphthaldehyde. (2-Naphthyl)methanol + NAD+ <=> 2-Naphthaldehyde + NADH + H+ (R06927, EC 1.1.1.1). Catalysed by alcohol dehydrogenase, propanol-preferring: OL239_11950.
  2-Phenylacetamide <=> Phenylacetic acid. 2-Phenylacetamide + H2O <=> Phenylacetic acid + Ammonia (R02540, EC 3.5.1.4). Catalysed by amidase: OL239_00740.
  Benzamide <=> Benzoate. Benzamide + H2O <=> Benzoate + Ammonia (R05590, EC 3.5.1.4). Catalysed by amidase: OL239_00740.
  Trinitrotoluene <=> 4-Hydroxylamino-2,6-dinitrotoluene. Trinitrotoluene + 2 NADPH + 2 H+ <=> 4-Hydroxylamino-2,6-dinitrotoluene + 2 NADP+ + H2O (R08014, EC 1.-.-.-). Catalysed by N-ethylmaleimide reductase: OL239_11415.
  Trinitrotoluene <=> 4-Hydroxylamino-2,6-dinitrotoluene. Trinitrotoluene + 2 NADH + 2 H+ <=> 4-Hydroxylamino-2,6-dinitrotoluene + 2 NAD+ + H2O (R08017, EC 1.-.-.-). Catalysed by N-ethylmaleimide reductase: OL239_11415.
  Trinitrotoluene <=> 2-Hydroxylamino-4,6-dinitrotoluene. Trinitrotoluene + 2 NADH + 2 H+ <=> 2-Hydroxylamino-4,6-dinitrotoluene + 2 NAD+ + H2O (R08042, EC 1.-.-.-). Catalysed by N-ethylmaleimide reductase: OL239_11415.

[Other genes on the map]
  prpB (OL239_13585): methylisocitrate lyase [K03417; EC 4.1.3.30]

This pathway is Microbial metabolism in diverse environments - Arthrobacter sp. ATA002.
KEGG pathway arta01120
Class: Pathway map

[Modules complete in this genome]
  Phosphate acetyltransferase-acetate kinase pathway, acetyl-CoA => acetate (M00579)
